SR_RA_Cellulose (itsamit/BovineGut): Butanoate metabolism
Organism: an organism or community that the file does not name
6 reactions and 10 genes.
The model file names no subsystems; reactions are grouped by the subsystem or pathway that their identifiers have in BiGG, VMH, KEGG or MetaCyc, so a group may be only a fragment of its pathway.

- ACTN ⇌ (S)-Acetoin in the c0sr. Acetoin racemase (EC 5.1.2.4), encoded by fig|6666666.1104745.peg.190 or fig|6666666.1104745.peg.2430.
- Butanal + NADH + H+ ⇌ n-Butanol + NAD in the c0sr. rxn02527 (EC 1.1.1.-), encoded by unknown gene and (fig|6666666.1104745.peg.1850).
- Acetoacetate + ATP + CoA → Acetoacetyl-CoA + PPi + AMP + H+ in the c0sr. Acetoacetate:CoA ligase (AMP-forming) (EC 6.2.1.16), encoded by unknown gene and (fig|6666666.1104745.peg.1851).
- ACTN ⇌ (S)-Acetoin in the c0ra. Acetoin racemase (EC 5.1.2.4), encoded by fig|6666666.1104744.peg.3192.
- Butanal + NADH + H+ ⇌ n-Butanol + NAD in the c0ra. rxn02527 (EC 1.1.1.-), encoded by unknown gene and (fig|6666666.1104744.peg.1762).
- Acetoacetate + ATP + CoA → PPi + AMP + H+ + Acetoacetyl-CoA in the c0ra. Acetoacetate:CoA ligase (AMP-forming) (EC 6.2.1.16), encoded by unknown gene and (fig|6666666.1104744.peg.1270 or fig|6666666.1104744.peg.1131 or fig|6666666.1104744.peg.945 or fig|6666666.1104744.peg.3146).